blankName (saracardoso/Metabolic_Models): genome-scale metabolic model of Homo sapiens
File KUL01_KUL01-N_IL17+ CD4 Tcells.xml.gz in the GitHub repository saracardoso/Metabolic_Models.

The model has 11894 reactions, 7131 metabolites and 3052 genes. Metabolites by compartment: cytosol 2708, extracellular 1599, mitochondria 817, endoplasmic reticulum 783, peroxisome 422, lysosome 395, Golgi apparatus 286, nucleus 120, inner mitochondria 1.

Subsystems (reactions, genes):
- Transport reactions: 4034, 586
- Exchange/demand reactions: 1497, 0
- Drug metabolism: 572, 55
- Fatty acid oxidation: 455, 65
- Peptide metabolism: 242, 0
- Bile acid biosynthesis: 230, 97
- Formation and hydrolysis of cholesterol esters: 173, 4
- Leukotriene metabolism: 169, 205
- Carnitine shuttle (endoplasmic reticular): 131, 7
- Xenobiotics metabolism: 122, 98
- Sphingolipid metabolism: 120, 134
- Nucleotide metabolism: 118, 159
- Arachidonic acid metabolism: 118, 107
- Carnitine shuttle (mitochondrial): 112, 8
- Phenylalanine, tyrosine and tryptophan biosynthesis: 106, 109
- Purine metabolism: 104, 138
- Glycerophospholipid metabolism: 94, 109
- Inositol phosphate metabolism: 87, 108
- N-glycan metabolism: 84, 69
- Keratan sulfate degradation: 76, 13
- Omega-3 fatty acid metabolism: 75, 53
- Glycerolipid metabolism: 74, 66
- Pyrimidine metabolism: 73, 75
- Steroid metabolism: 73, 92
- Fatty acid activation (cytosolic): 67, 17
- Arginine and proline metabolism: 65, 53
- Glycine, serine and threonine metabolism: 63, 50
- Retinol metabolism: 63, 99
- Fatty acid biosynthesis: 62, 22
- Acyl-CoA hydrolysis: 62, 8
- Estrogen metabolism: 62, 71
- Folate metabolism: 62, 18
- Prostaglandin biosynthesis: 61, 39
- Beta oxidation of even-chain fatty acids (mitochondrial): 59, 13
- Keratan sulfate biosynthesis: 59, 22
- Cholesterol metabolism: 57, 31
- Carnitine shuttle (cytosolic): 56, 3
- Fatty acid activation (endoplasmic reticular): 55, 11
- Tyrosine metabolism: 53, 40
- Miscellaneous: 53, 68
- Valine, leucine, and isoleucine metabolism: 52, 48
- Beta oxidation of even-chain fatty acids (peroxisomal): 50, 9
- Blood group biosynthesis: 49, 16
- Tricarboxylic acid cycle and glyoxylate/dicarboxylate metabolism: 47, 53
- Chondroitin / heparan sulfate biosynthesis: 45, 44
- Vitamin E metabolism: 45, 55
- Chondroitin sulfate degradation: 44, 17
- Glycolysis / Gluconeogenesis: 40, 81
- Cysteine and methionine metabolism: 40, 39
- Glycosphingolipid biosynthesis-lacto and neolacto series: 40, 25
- Omega-6 fatty acid metabolism: 39, 38
- Starch and sucrose metabolism: 38, 31
- Beta oxidation of unsaturated fatty acids (n-9) (peroxisomal): 38, 9
- Beta oxidation of odd-chain fatty acids (mitochondrial): 38, 12
- Alanine, aspartate and glutamate metabolism: 37, 37
- Lysine metabolism: 37, 46
- Protein degradation: 35, 21
- Pyruvate metabolism: 33, 47
- Bile acid recycling: 33, 16
- Amino sugar and nucleotide sugar metabolism: 32, 31
- Fatty acid biosynthesis (unsaturated): 32, 15
- Glycosphingolipid biosynthesis-ganglio series: 32, 24
- Nicotinate and nicotinamide metabolism: 32, 48
- Fatty acid biosynthesis (even-chain): 30, 6
- Eicosanoid metabolism: 30, 32
- Heparan sulfate degradation: 30, 13
- Pentose phosphate pathway: 29, 29
- Fatty acid biosynthesis (odd-chain): 29, 1
- Linoleate metabolism: 29, 61
- Androgen metabolism: 29, 23
- Glycosylphosphatidylinositol (GPI)-anchor biosynthesis: 29, 25
- Vitamin D metabolism: 28, 10
- Cholesterol biosynthesis 1 (Bloch pathway): 27, 21
- Biopterin metabolism: 27, 12
- Pool reactions: 25, 19
- Protein assembly: 24, 13
- Beta oxidation of poly-unsaturated fatty acids (mitochondrial): 22, 11
- Galactose metabolism: 21, 29
- Propanoate metabolism: 21, 45
- Acylglycerides metabolism: 21, 39
- Beta oxidation of phytanic acid (peroxisomal): 21, 24
- Beta oxidation of unsaturated fatty acids (n-9) (mitochondrial): 21, 14
- Glycosphingolipid metabolism: 21, 78
- Isolated: 21, 474
- Aminoacyl-tRNA biosynthesis: 20, 20
- Fatty acid elongation (even-chain): 20, 15
- O-glycan metabolism: 19, 33
- Beta oxidation of di-unsaturated fatty acids (n-6) (peroxisomal): 19, 11
- Beta oxidation of di-unsaturated fatty acids (n-6) (mitochondrial): 19, 16
- Pantothenate and CoA biosynthesis: 19, 15
- Porphyrin metabolism: 18, 18
- Fructose and mannose metabolism: 17, 27
- Glutathione metabolism: 17, 33
- Beta oxidation of unsaturated fatty acids (n-7) (mitochondrial): 17, 14
- Cholesterol biosynthesis 3 (Kandustch-Russell pathway): 16, 9
- Pentose and glucuronate interconversions: 15, 13
- Histidine metabolism: 15, 45
- Tryptophan metabolism: 14, 19
- Biotin metabolism: 14, 4
- Beta-alanine metabolism: 13, 19
- Beta oxidation of branched-chain fatty acids (mitochondrial): 13, 10
- Serotonin and melatonin biosynthesis: 13, 29
- Metabolism of other amino acids: 12, 9
- Fatty acid elongation (odd-chain): 12, 15
- Fatty acid desaturation (even-chain): 12, 6
- Dietary fiber binding: 12, 0
- Glucocorticoid biosynthesis: 11, 8
- Ascorbate and aldarate metabolism: 11, 8
- Vitamin B6 metabolism: 11, 8
- Oxidative phosphorylation: 10, 100
- ROS detoxification: 10, 4
- Terpenoid backbone biosynthesis: 10, 8
- Glycosphingolipid biosynthesis-globo series: 10, 13
- Ubiquinone synthesis: 10, 3
- Artificial reactions: 9, 0
- Protein modification: 8, 205
- Sulfur metabolism: 8, 7
- C5-branched dibasic acid metabolism: 8, 3
- Carnitine shuttle (peroxisomal): 8, 7
- Beta oxidation of unsaturated fatty acids (n-7) (peroxisomal): 8, 9
- Ether lipid metabolism: 8, 40
- Phosphatidylinositol phosphate metabolism: 8, 9
- Butanoate metabolism: 7, 18
- Riboflavin metabolism: 6, 13
- Thiamine metabolism: 6, 3
- Vitamin A metabolism: 6, 7
- Phenylalanine metabolism: 6, 3
- Cholesterol biosynthesis 2: 4, 3
- Heme synthesis: 4, 2
- Vitamin B12 metabolism: 3, 2
- Heme degradation: 3, 3
- CoA synthesis: 3, 1
- Fatty acid desaturation (odd-chain): 2, 2
- Urea cycle: 2, 1
- Hippurate metabolism: 2, 0
- Lipoic acid metabolism: 1, 1
- Beta oxidation of odd-chain fatty acids (peroxisomal): 1, 0
- Vitamin C metabolism: 1, 0
- Vitamin B2 metabolism: 1, 1
- CoA catabolism: 1, 0

Biomass reaction Protein pool for biomass reaction: 0.0721 glycyl-tRNA(gly) + 0.0801 L-alanyl-tRNA(ala) + 0.0512 L-arginyl-tRNA(arg) + 0.0375 L-asparaginyl-tRNA(asn) + 0.0556 L-aspartyl-tRNA(asp) + 0.0183 L-cysteinyl-tRNA(cys) + 0.0428 L-glutaminyl-tRNA(gln) + 0.0783 L-glutamyl-tRNA(glu) + 0.0228 L-histidyl-tRNA(his) + 0.0442 L-isoleucyl-tRNA(ile) + 0.0911 L-leucyl-tRNA(leu) + 0.0719 L-lysyl-tRNA(lys) + 0.0222 L-methionyl-tRNA(met) + 0.0368 L-phenylalanyl-tRNA(phe) + 0.051 L-prolyl-tRNA(pro) + 0.0661 L-seryl-tRNA(ser) + 0.0535 L-threonyl-tRNA(thr) + 0.0098 L-tryptophanyl-tRNA(trp) + 0.0281 L-tyrosyl-tRNA(tyr) + 0.0667 L-valyl-tRNA(val) => 0.0801 tRNA(ala) + 0.0512 tRNA(arg) + 0.0375 tRNA(asn) + 0.0556 tRNA(asp) + 0.0183 tRNA(cys) + 0.0428 tRNA(gln) + 0.0783 tRNA(glu) + 0.0721 tRNA(gly) + 0.0228 tRNA(his) + 0.0442 tRNA(ile) + 0.0911 tRNA(leu) + 0.0719 tRNA(lys) + 0.0222 tRNA(met) + 0.0368 tRNA(phe) + 0.051 tRNA(pro) + 0.0661 tRNA(ser) + 0.0535 tRNA(thr) + 0.0098 tRNA(trp) + 0.0281 tRNA(tyr) + 0.0667 tRNA(val) + protein pool biomass

Biomass reaction Lipid pool for biomass reaction: 0.1155 cholesterol + 0.0115 cholesterol-ester pool + 0.0205 CL pool + 0.5029 PC-LD pool + 0.1905 PE-LD pool + 0.0692 PI pool + 0.019 PS-LD pool + 0.0613 SM pool + 0.0096 PG-CL pool => lipid pool biomass